Glutathione metabolism - Enterobacter sp. Crenshaw
KEGG pathway entc00480
Organism: Enterobacter sp. Crenshaw (Prokaryotes > Bacteria > Enterobacteria > Enterobacter)
Projected from a reference pathway through KEGG orthologs, so not all of it need apply to this organism.
Only part of this genome's gene assignments is listed here.
Class: Metabolism > Metabolism of other amino acids

## Glutathione biosynthesis, glutamate => glutathione (module M00118, complete in this genome)
Step 1: L-Glutamate => gamma-L-Glutamyl-L-cysteine. ATP + L-Glutamate + L-Cysteine <=> ADP + Orthophosphate + gamma-L-Glutamyl-L-cysteine (R00894, EC 6.3.2.2). Catalysed by glutamate---cysteine ligase: gshA (NWV12_17140).
Step 2: gamma-L-Glutamyl-L-cysteine => Glutathione. ATP + gamma-L-Glutamyl-L-cysteine + Glycine <=> ADP + Orthophosphate + Glutathione (R00497, EC 6.3.2.3). Catalysed by glutathione synthase: gshB (NWV12_18360).

## Further reactions
* NADPH + Glutathione disulfide => NADP+ + Glutathione. 2 Glutathione + NADP+ <=> Glutathione disulfide + NADPH + H+ (R00115, EC 1.8.1.7). Catalysed by glutathione reductase (NADPH): gorA (NWV12_20795).
* Glutathione => Glutathione disulfide. Hydrogen peroxide + 2 Glutathione <=> Glutathione disulfide + 2 H2O (R00274, EC 1.11.1.9). Catalysed by glutathione peroxidase: NWV12_08975.
* Cys-Gly => Glycine + L-Cysteine. Cys-Gly + H2O <=> L-Cysteine + Glycine (R00899, EC 3.4.11.2, 3.4.11.23, 3.4.13.-). Catalysed by aminopeptidase N: pepN (NWV12_07260); dipeptidase D: pepD (NWV12_04115); PepB aminopeptidase: pepB (NWV12_16410).
* Spermidine + Glutathione => Glutathionylspermidine. ATP + Glutathione + Spermidine <=> ADP + Orthophosphate + Glutathionylspermidine (R01917, EC 6.3.1.8). Catalysed by glutathionylspermidine amidase/synthetase: gss (NWV12_18535).
* Glutathionylspermidine => Spermidine + Glutathione. Glutathionylspermidine + H2O <=> Glutathione + Spermidine (R01918, EC 3.5.1.78). Catalysed by glutathionylspermidine amidase/synthetase: gss.
* R-S-Cysteinylglycine => S-Substituted L-cysteine + Glycine. R-S-Cysteinylglycine + H2O <=> S-Substituted L-cysteine + Glycine (R04951, EC 3.4.11.2, 3.4.11.23, 3.4.13.-). Catalysed by aminopeptidase N: pepN; dipeptidase D: pepD; PepB aminopeptidase: pepB.
* NADP+ => NADPH. Isocitrate + NADP+ <=> 2-Oxoglutarate + CO2 + NADPH + H+ (R00267, EC 1.1.1.42). Catalysed by isocitrate dehydrogenase: icd (NWV12_08310).
* NADP+ => NADPH. 6-Phospho-D-gluconate + NADP+ <=> D-Ribulose 5-phosphate + CO2 + NADPH + H+ (R01528, EC 1.1.1.44). Catalysed by 6-phosphogluconate dehydrogenase: gndA (NWV12_14415).
* NADP+ => NADPH. beta-D-Glucose 6-phosphate + NADP+ <=> D-Glucono-1,5-lactone 6-phosphate + NADPH + H+ (R02736, EC 1.1.1.363, 1.1.1.49). Catalysed by glucose-6-phosphate 1-dehydrogenase: zwf (NWV12_13455).

## Modules complete in this genome
* Glutathione biosynthesis, glutamate => glutathione (M00118)
